One subsystem of Lactobacillus parabuchneri strain IPLA 11117 (Tjmoutinho/Lactobacillus), a genome-scale metabolic model of Lentilactobacillus parabuchneri: 4 reactions and 4 genes.
The model file names no subsystems; reactions are grouped by the subsystem or pathway that their identifiers have in BiGG, VMH, KEGG or MetaCyc, so a group may be only a fragment of its pathway.

1. rxn07875, EC 1.2.1.-, 1.2.1.86
   H2O + NAD + Geranial <-> NADH + 2 H+ + Geranic acid  (cytosol)
   Genes: 152331_._15_._peg_._2034

2. rxn07876, EC 1.2.1.-
   H2O + NAD + (R)-(+)-Citronellal <-> NADH + 2 H+ + Citronellate  (cytosol)
   Genes: 152331_._15_._peg_._2034

3. rxn07885, EC 1.2.1.-
   H2O + NAD + (S)-(-)-Citronellal <-> NADH + 2 H+ + Citronellate  (cytosol)
   Genes: 152331_._15_._peg_._2034

4. 3-hydroxy-5-methylhex-4-enoyl-CoA:NAD+ oxidoreductase, EC 1.1.1.35
   NAD + 3-Hydroxy-5-methylhex-4-enoyl-CoA <-> NADH + H+ + 5-Methyl-3-oxo-4-hexenoyl-CoA  (cytosol)
   Genes: 152331_._15_._peg_._2231 or 152331_._15_._peg_._2360 or 152331_._15_._peg_._38

Subsystem: Geraniol degradation